One subsystem of AGORA 1.03 Bifidobacterium dentium ATCC 27678, a genome-scale metabolic model of Bifidobacterium dentium ATCC 27678: 26 reactions and 26 genes.

reaction | equation | compartment | EC | gene rule | PMID
Alpha-Amylase, Extracellular (Strch1 -> Strch2) | 8 Water + starch, structure 1 (1,6-{7[1,4-Glc], 4[1,4-Glc]}) => 8 D-glucose + starch, structure 2 (1,6-{2[1,4-Glc], [1,4-Glc]}) | extracellular space | - | - | -
Oligo-1, 6-Glucosidase (Strch2 ->Strch3), Extracellular | Water + starch, structure 2 (1,6-{2[1,4-Glc], [1,4-Glc]}) => D-glucose + Maltose | extracellular space | - | - | -
Amylopectin hydrolysis | Amylopectin, 900 repeat units + 299 Water => 300 maltotriose | extracellular space | - | - | -
amylose hydrolysis by alpha-1,4-amylase | amylose (n=300 repeat units, alpha-1,4-glc) + 199 Water => 100 D-glucose + 100 Maltose | extracellular space | - | - | -
1,4-beta-D-Glucan glucohydrolase | cellobiose + Water => 2 D-glucose | cytosol | 3.2.1.21, 3.2.1.74 | 6666666.58910.peg.884 or 6666666.58910.peg.1303 or 6666666.58910.peg.747 or 6666666.58910.peg.1261 or 6666666.58910.peg.527 or 6666666.58910.peg.752 or 6666666.58910.peg.609 or 6666666.58910.peg.814 or 6666666.58910.peg.229 or 6666666.58910.peg.1322 or 6666666.58910.peg.512 or 6666666.58910.peg.1262 or 6666666.58910.peg.515 or 6666666.58910.peg.885 | -
beta-glucosidase (methyl-alpha-D-glucoside) | Water + alpha-Methyl-D-glucoside <=> D-glucose + methanol | cytosol | - | 6666666.58910.peg.884 or 6666666.58910.peg.1303 or 6666666.58910.peg.747 or 6666666.58910.peg.1261 or 6666666.58910.peg.527 or 6666666.58910.peg.752 or 6666666.58910.peg.609 or 6666666.58910.peg.814 or 6666666.58910.peg.229 or 6666666.58910.peg.1322 or 6666666.58910.peg.512 or 6666666.58910.peg.1262 or 6666666.58910.peg.515 or 6666666.58910.peg.885 | -
beta-glucosidase | Water + beta-Methylglucoside <=> D-glucose + methanol | cytosol | - | 6666666.58910.peg.884 or 6666666.58910.peg.1303 or 6666666.58910.peg.747 or 6666666.58910.peg.1261 or 6666666.58910.peg.527 or 6666666.58910.peg.752 or 6666666.58910.peg.609 or 6666666.58910.peg.814 or 6666666.58910.peg.229 or 6666666.58910.peg.1322 or 6666666.58910.peg.512 or 6666666.58910.peg.1262 or 6666666.58910.peg.515 or 6666666.58910.peg.885 | -
1,4-beta-D-Glucan glucohydrolase, reversible | cellobiose + Water <=> 2 beta D-glucose | cytosol | - | (6666666.58910.peg.884 or 6666666.58910.peg.1303 or 6666666.58910.peg.747 or 6666666.58910.peg.1261 or 6666666.58910.peg.527 or 6666666.58910.peg.752 or 6666666.58910.peg.609 or 6666666.58910.peg.814 or 6666666.58910.peg.229 or 6666666.58910.peg.1322 or 6666666.58910.peg.512 or 6666666.58910.peg.1262 or 6666666.58910.peg.515 or 6666666.58910.peg.885) or 6666666.58910.peg.1308 | -
Maltodextrin glucosidase (dextrin) | Dextrin + 5 Water => 6 D-glucose | cytosol | - | 6666666.58910.peg.917 | -
beta-fructofuranosidase | Water + Sucrose 6-phosphate => D-Fructose + D-Glucose 6-phosphate | cytosol | 3.2.1.26 | - | -
Glycogen phosphorylase | Glycogen + proton + hydrogenphosphate <=> D-Glucose 1-phosphate + glycogen(n-1) | cytosol | - | 6666666.58910.peg.700 | -
Isomaltose 6-alpha-D-glucanohydrolase | Water + Isomaltose, Brachiose => 2 D-glucose | cytosol | - | 6666666.58910.peg.917 | -
maltose-6-phosphate hydrolase | Water + Maltose 6-phosphate => D-Glucose 6-phosphate + D-glucose | cytosol | - | - | -
maltose trehalose isomerase | Trehalose <=> Maltose | cytosol | 5.4.99.16 | 6666666.58910.peg.765 | -
Amylomaltase (maltotriose) | Maltose + maltotriose => D-glucose + Maltotetraose | cytosol | 2.4.1.25 | 6666666.58910.peg.764 or 6666666.58910.peg.319 | -
Amylomaltase (maltotetraose) | Maltose + Maltotetraose => D-glucose + maltopentaose | cytosol | 2.4.1.25 | 6666666.58910.peg.764 or 6666666.58910.peg.319 | -
Amylomaltase (maltopentaose) | Maltose + maltopentaose => D-glucose + Maltohexaose | cytosol | 2.4.1.25 | 6666666.58910.peg.764 or 6666666.58910.peg.319 | -
Amylomaltase (maltohexaose) | Maltose + Maltohexaose => D-glucose + maltoheptaose | cytosol | 2.4.1.25 | 6666666.58910.peg.764 or 6666666.58910.peg.319 | -
Maltodextrin glucosidase (maltoheptaose) | Water + maltoheptaose => D-glucose + Maltohexaose | cytosol | 3.2.1.20 | 6666666.58910.peg.917 | -
Maltodextrin glucosidase (maltohexaose) | Water + Maltohexaose => D-glucose + maltopentaose | cytosol | 3.2.1.20 | 6666666.58910.peg.917 | -
Maltodextrin glucosidase (maltopentaose) | Water + maltopentaose => D-glucose + Maltotetraose | cytosol | 3.2.1.20, 3.2.1.74 | 6666666.58910.peg.917 | -
Maltodextrin glucosidase (maltotetraose) | Water + Maltotetraose => D-glucose + maltotriose | cytosol | - | 6666666.58910.peg.917 | -
Maltodextrin Glucosidase (Maltotriose) | Water + maltotriose => D-glucose + Maltose | cytosol | 3.2.1.20 | 6666666.58910.peg.917 | -
Alpha-Glucosidase | Water + Maltose => 2 D-glucose | cytosol | 3.2.1.20 | 6666666.58910.peg.917 or (6666666.58910.peg.117 or 6666666.58910.peg.763) or 6666666.58910.peg.783 | -
maltose O-acetyltransferase | Acetyl-CoA + Maltose <=> Acetyl-maltose + Coenzyme A | cytosol | 2.3.1.79 | 6666666.58910.peg.1133 or 6666666.58910.peg.174 or 6666666.58910.peg.1524 | -
trehalose-6-phosphate hydrolase | Water + alpha,alpha-Trehalose 6-phosphate => D-Glucose 6-phosphate + D-glucose | cytosol | 3.2.1.122, 3.2.1.93 | - | -

Subsystem: Starch and sucrose metabolism